One subsystem of lane122s000606_bin.2.s (franciscozorrilla/soil_auxo), a genome-scale metabolic model of an organism or community that the file does not name: 9 reactions and 1 gene.
The model file names no subsystems; reactions are grouped by the subsystem or pathway that their identifiers have in BiGG, VMH, KEGG or MetaCyc, so a group may be only a fragment of its pathway.

- Flavin adenine dinucleotide oxidized + Tetradecenoyl-CoA (n-C14:1CoA) ⇌ Flavin adenine dinucleotide reduced + Trans cis tetradeca 2 7 dienoyl CoA in the cytosol. Acyl CoA dehydrogenase  cis tetradec 7 enoyl CoA, no gene assigned.
- H+ + Nicotinamide adenine dinucleotide phosphate - reduced + O2 + Palmitoyl-CoA (n-C16:0CoA) → 2 H2O + Hexadecenoyl-CoA (n-C16:1CoA) + Nicotinamide adenine dinucleotide phosphate in the cytosol. Palmitoyl CoA desaturase  n C160CoA   n C161CoA (EC 1.14.19.1), encoded by NODE_1160_length_1251_cov_0_867121_1.
- H+ + Nicotinamide adenine dinucleotide phosphate - reduced + O2 + Stearoyl-CoA (n-C18:0CoA) → 2 H2O + Nicotinamide adenine dinucleotide phosphate + Octadecenoyl-CoA (n-C18:1CoA) in the cytosol. Stearoyl CoA desaturase  n C180CoA   n C181CoA (EC 1.14.19.1), encoded by NODE_1160_length_1251_cov_0_867121_1.
- ATP + 7 Coenzyme A + 6 Flavin adenine dinucleotide oxidized + 6 H2O + 6 Nicotinamide adenine dinucleotide + Tetradecanoate (n-C14:0) → 7 Acetyl-CoA + AMP + 6 Flavin adenine dinucleotide reduced + 6 H+ + 6 Nicotinamide adenine dinucleotide - reduced + Diphosphate in the cytosol. Fatty acid oxidation (tetradecanoate), no gene assigned.
- ATP + 8 Coenzyme A + 6 Flavin adenine dinucleotide oxidized + 7 H2O + Hexadecenoate (n-C16:1) + 7 Nicotinamide adenine dinucleotide → 8 Acetyl-CoA + AMP + 6 Flavin adenine dinucleotide reduced + 7 H+ + 7 Nicotinamide adenine dinucleotide - reduced + Diphosphate in the cytosol. FAO11, no gene assigned.
- ATP + 9 Coenzyme A + 8 Flavin adenine dinucleotide oxidized + 8 H2O + 8 Nicotinamide adenine dinucleotide + Octadecanoate (n-C18:0) → 9 Acetyl-CoA + AMP + 8 Flavin adenine dinucleotide reduced + 8 H+ + 8 Nicotinamide adenine dinucleotide - reduced + Diphosphate in the cytosol. Fatty acid oxidation (octadecanoate), no gene assigned.
- 3 H+ + Malonyl CoA + 2 Nicotinamide adenine dinucleotide phosphate - reduced + Octanoate (n-C8:0) → CO2 + Coenzyme A + Decanoate (n-C10:0) + H2O + 2 Nicotinamide adenine dinucleotide phosphate in the cytosol. Fatty acid synthase  n C100 (EC 2.3.1.85), no gene assigned.
- Decanoate (n-C10:0) + 3 H+ + Malonyl CoA + 2 Nicotinamide adenine dinucleotide phosphate - reduced → CO2 + Coenzyme A + Dodecanoate (n-C12:0) + H2O + 2 Nicotinamide adenine dinucleotide phosphate in the cytosol. Fatty acid synthase  n C120 (EC 2.3.1.85), no gene assigned.
- 3 H+ + Malonyl CoA + 2 Nicotinamide adenine dinucleotide phosphate - reduced + Tetradecanoate (n-C14:0) → CO2 + Coenzyme A + H2O + Hexadecanoate (n-C16:0) + 2 Nicotinamide adenine dinucleotide phosphate in the cytosol. Fatty acid synthase  n C160 (EC 2.3.1.85), no gene assigned.

Subsystem: Fatty Acid Metabolism